A KEGG organism pathway
Organism: Listeria ivanovii subsp. londoniensis WSLC 30151 (Prokaryotes > Bacteria > Bacilli > Listeria)
Genes are placed on KEGG's reference pathway by orthology. The organism may not use every step.

[Reaction sequence 1]
Step 1: 5-(2-Hydroxyethyl)-4-methylthiazole => 4-Methyl-5-(2-phosphooxyethyl)thiazole. ATP + 5-(2-Hydroxyethyl)-4-methylthiazole <=> ADP + 4-Methyl-5-(2-phosphooxyethyl)thiazole (R04448, EC 2.7.1.50). Catalysed by hydroxyethylthiazole kinase: JL53_02000.
Step 2: New starting compound: 4-Amino-5-hydroxymethyl-2-methylpyrimidine => 4-Amino-2-methyl-5-(phosphooxymethyl)pyrimidine. ATP + 4-Amino-5-hydroxymethyl-2-methylpyrimidine <=> ADP + 4-Amino-2-methyl-5-(phosphooxymethyl)pyrimidine (R03471, EC 2.7.1.49). Catalysed by hydroxymethylpyrimidine/phosphomethylpyrimidine kinase: JL53_02005.
Step 3: 4-Amino-2-methyl-5-(phosphooxymethyl)pyrimidine => 4-Amino-5-hydroxymethyl-2-methylpyrimidine diphosphate. ATP + 4-Amino-2-methyl-5-(phosphooxymethyl)pyrimidine <=> ADP + 4-Amino-5-hydroxymethyl-2-methylpyrimidine diphosphate (R04509, EC 2.7.4.7). Catalysed by hydroxymethylpyrimidine/phosphomethylpyrimidine kinase: JL53_02005.
Step 4: 4-Amino-5-hydroxymethyl-2-methylpyrimidine diphosphate + 4-Methyl-5-(2-phosphooxyethyl)thiazole => Thiamin monophosphate. 4-Amino-5-hydroxymethyl-2-methylpyrimidine diphosphate + 4-Methyl-5-(2-phosphooxyethyl)thiazole <=> Diphosphate + Thiamin monophosphate (R03223, EC 2.5.1.3). Catalysed by thiamine-phosphate pyrophosphorylase: JL53_02010.

[Further reactions]
Adenylyl-[sulfur-carrier protein] => Thiocarboxy-[sulfur-carrier protein]. [Enzyme]-S-sulfanylcysteine + Adenylyl-[sulfur-carrier protein] + Reduced acceptor <=> AMP + Thiocarboxy-[sulfur-carrier protein] + [Enzyme]-cysteine + Acceptor (R07461, EC 2.8.1.4). Catalysed by tRNA uracil 4-sulfurtransferase: JL53_08805.
4-Amino-5-hydroxymethyl-2-methylpyrimidine diphosphate + 2-(2-Carboxy-4-methylthiazol-5-yl)ethyl phosphate => Thiamin monophosphate. 4-Amino-5-hydroxymethyl-2-methylpyrimidine diphosphate + 2-(2-Carboxy-4-methylthiazol-5-yl)ethyl phosphate <=> Thiamin monophosphate + Diphosphate + CO2 (R10712, EC 2.5.1.3). Catalysed by thiamine-phosphate pyrophosphorylase: JL53_02010.
Thiamin monophosphate => Thiamine. Thiamin monophosphate + H2O <=> Thiamine + Orthophosphate (R02135, EC 3.1.3.100). Catalysed by ribosome biogenesis GTPase / thiamine phosphate phosphatase: JL53_07440, JL53_10145.
Thiamine => Thiamin diphosphate. ATP + Thiamine <=> AMP + Thiamin diphosphate (R00619, EC 2.7.6.2). Catalysed by thiamine pyrophosphokinase: JL53_10135.
Thiamin diphosphate => Thiamin monophosphate. Thiamin diphosphate + H2O <=> Thiamin monophosphate + Orthophosphate (R00615, EC 3.6.1.-). Catalysed by ribosome biogenesis GTPase / thiamine phosphate phosphatase: JL53_07440, JL53_10145.
Thiamin diphosphate => Thiamin triphosphate. Thiamin diphosphate + ADP <=> Thiamin triphosphate + AMP (R11319, EC 2.7.4.3). Catalysed by adenylate kinase: JL53_13990.
Thiamine => 4-Amino-5-hydroxymethyl-2-methylpyrimidine + 5-(2-Hydroxyethyl)-4-methylthiazole. Thiamine + H2O <=> 4-Amino-5-hydroxymethyl-2-methylpyrimidine + 5-(2-Hydroxyethyl)-4-methylthiazole + H+ (R02133, EC 3.5.99.2). Catalysed by thiaminase (transcriptional activator TenA): JL53_01995.
4-Amino-5-aminomethyl-2-methylpyrimidine => 4-Amino-5-hydroxymethyl-2-methylpyrimidine. 4-Amino-5-aminomethyl-2-methylpyrimidine + H2O <=> 4-Amino-5-hydroxymethyl-2-methylpyrimidine + Ammonia (R09993, EC 3.5.99.2). Catalysed by thiaminase (transcriptional activator TenA): JL53_01995.
D-Glyceraldehyde 3-phosphate + Pyruvate => 1-Deoxy-D-xylulose 5-phosphate. Pyruvate + D-Glyceraldehyde 3-phosphate <=> 1-Deoxy-D-xylulose 5-phosphate + CO2 (R05636, EC 2.2.1.7). Catalysed by 1-deoxy-D-xylulose-5-phosphate synthase: JL53_07605.
[Enzyme]-cysteine + L-Cysteine => [Enzyme]-S-sulfanylcysteine. [Enzyme]-cysteine + L-Cysteine <=> [Enzyme]-S-sulfanylcysteine + L-Alanine (R07460, EC 2.8.1.7). Catalysed by cysteine desulfurase: JL53_08390, JL53_08810, JL53_11200.

Name of this pathway: Thiamine metabolism - Listeria ivanovii subsp. londoniensis WSLC 30151
KEGG pathway lio00730
Class: Metabolism > Metabolism of cofactors and vitamins

[Modules complete in this genome]
Thiamine salvage pathway, HMP/HET => TMP (M00899)
